Fructose and mannose metabolism in Listeria innocua Clip11262
Subsystem of Listeria innocua Clip11262 (ModelSEED/ProjectNotebooks), a genome-scale metabolic model of Listeria innocua Clip11262. It holds 6 reactions and 7 genes.
The model file names no subsystems; reactions are grouped by the subsystem or pathway that their identifiers have in BiGG, VMH, KEGG or MetaCyc, so a group may be only a fragment of its pathway.

reaction | equation | compartment | EC | gene rule | PMID
D-Fructose 1-phosphate D-glyceraldehyde-3-phosphate-lyase | D-fructose-1-phosphate <=> Glycerone-phosphate + D-Glyceraldehyde | cytosol | 4.1.2.13 | peg_2683 | -
L-Rhamnulose-1-phosphate lactaldehyde-lyase | L-Rhamnulose 1-phosphate <=> L-Lactaldehyde + Glycerone-phosphate | cytosol | 4.1.2.19 | peg_2958 | -
ATP:D-fructose-1-phosphate 6-phosphotransferase | D-fructose-1-phosphate + ATP <=> ADP + D-fructose-1,6-bisphosphate | cytosol | 2.7.1.56 | peg_2185 or peg_2413 | -
D-sorbitol-6-phosphate:NAD 2-oxidoreductase | NAD + Sorbitol 6-phosphate <=> H+ + NADH + D-fructose-6-phosphate | cytosol | 1.1.1.140 | peg_546 | -
L-Rhamnose ketol-isomerase | L-Rhamnose <=> L-Rhamnulose | cytosol | 5.3.1.14 | peg_2959 | -
ATP:L-rhamnulose 1-phosphotransferase | ATP + L-Rhamnulose <=> ADP + L-Rhamnulose 1-phosphate | cytosol | 2.7.1.5 | peg_2960 | -